Valine, leucine and isoleucine degradation in Lactobacillus johnsonii
Subsystem of Lactobacillus johnsonii strain 117k (Tjmoutinho/Lactobacillus), a genome-scale metabolic model of Lactobacillus johnsonii. It holds 3 reactions and 1 gene.
The model file names no subsystems; reactions are grouped by the subsystem or pathway that their identifiers have in BiGG, VMH, KEGG or MetaCyc, so a group may be only a fragment of its pathway.

reaction | equation | compartment | EC | gene rule | PMID
acetyl-CoA:propanoyl-CoA 2-C-acetyltransferase | Acetyl-CoA + Propionyl-CoA <=> CoA + 2-Methylacetoacetyl-CoA | cytosol | 2.3.1.16, 2.3.1.9 | 33959_._333_._peg_._834 | -
L-Leucine:2-oxoglutarate aminotransferase | 2-Oxoglutarate + L-Leucine => L-Glutamate + 4MOP | cytosol | 2.6.1.42, 2.6.1.6, 2.6.1.67 | - | -
L-Isoleucine:2-oxoglutarate aminotransferase | 2-Oxoglutarate + L-Isoleucine => L-Glutamate + 3MOP | cytosol | 2.6.1.42 | - | -